One subsystem of AGORA2 Escherichia coli 179550, a genome-scale metabolic model of Escherichia coli 179550, version 2.01: 18 reactions and 33 genes.

- N-acetylneuraminate → N-acetyl-D-mannosamine + Pyruvate in the cytosol. N-Acetylneuraminate lyase (EC 4.1.3.3), encoded by (EC179550_RS19950 or WP_000224721.1) or (EC179550_RS19950 or WP_000224721.1).
- N-acetyl-D-mannosamine + ATP → N-acetyl-D-mannosamine 6-phosphate(2-) + ADP + proton in the cytosol. N-Acetyl-D-Mannosamine Kinase (EC 2.7.1.60), encoded by WP_000209003.1 or EC179550_RS19935.
- N-acetyl-D-mannosamine 6-phosphate(2-) ⇌ N-acetyl-D-glucosamine 6-phosphate(2-) in the cytosol. N-acetylmannosamine 6-phosphate epimerase (EC 5.1.3.9), encoded by EC179550_RS19940 or WP_001356008.1.
- N-acetyl-D-glucosamine 6-phosphate(2-) ⇌ N-Acetyl-D-glucosamine 1-phosphate in the cytosol. Phosphoacetylglucosamine Mutase (EC 5.4.2.3), encoded by WP_000090624.1 or EC179550_RS26085 or WP_001388848.1.
- N-Acetyl-D-glucosamine 1-phosphate + proton + UTP → Diphosphate + UDP-N-acetyl-alpha-D-glucosamine(2-) in the cytosol. UDP-N-Acetylglucosamine Diphosphorylase (EC 2.7.7.23), encoded by 1116109.3.4270_5_4.peg.
- UDP-N-acetyl-alpha-D-glucosamine(2-) ⇌ UDP-N-acetyl-D-mannosamine in the cytosol. UDP-N-acetylglucosamine 2-epimerase (EC 5.1.3.14), encoded by WP_001388706.1 or EC179550_RS22815.
- Water + 2 Nicotinamide adenine dinucleotide + UDP-N-acetyl-D-mannosamine → 3 proton + 2 Nicotinamide adenine dinucleotide - reduced + UDP-N-acetyl-D-mannosaminouronate in the cytosol. UDP-N-acetyl-D-mannosamine oxidoreductase (EC 1.1.1.336), encoded by WP_000006625.1 or EC179550_RS22820.
- Water + UDP-N-acetyl-alpha-D-glucosamine(2-) ⇌ N-acetyl-D-mannosamine + proton + UDP in the cytosol. UDP-N-acetyl-D-glucosamine 2-epimerase (Hydrolysis) (EC 3.2.1.183, 5.1.3.14, 5.1.3.7), encoded by EC179550_RS22815 or WP_001388706.1.
- N-acetyl-D-mannosamine + hydrogenphosphate ⇌ N-acetyl-D-mannosamine 6-phosphate(2-) + Water in the cytosol. N-Acetyl-D-mannosamine 6-phosphate hydrolase, encoded by WP_001388000.1.
- UDP-N-acetyl-alpha-D-glucosamine(2-) ⇌ UDP-N-acetyl-D-galactosamine(2-) in the cytosol. UDP-N-Acetylglucosamine 4-Epimerase (EC 5.1.3.7), encoded by EC179550_RS06100 or (WP_001265443.1 or EC179550_RS06100).
- (R)-3-Hydroxytetradecanoyl-[acyl-carrier protein] + UDP-N-acetyl-alpha-D-glucosamine(2-) ⇌ acyl carrier protein + UDP-3-O-(3-hydroxytetradecanoyl)-N-acetylglucosamine in the cytosol. UDP-N-acetylglucosamine acyltransferase (EC 2.3.1.129), encoded by WP_000565966.1 or EC179550_RS03225.
- Phosphoenolpyruvate + UDP-N-acetyl-alpha-D-glucosamine(2-) ⇌ hydrogenphosphate + UDP-N-acetyl-3-O-(1-carboxyvinyl)-D-glucosamine in the cytosol. UDP-N-acetylglucosamine 1-carboxyvinyltransferase (EC 2.5.1.7), encoded by WP_000357259.1 or EC179550_RS19795.
- N-acetyl-D-glucosamine 6-phosphate(2-) + Water → Acetate + D-Glucosamine 6-phosphate in the cytosol. N-Acetylglucosamine-6-Phosphate Deacetylase (EC 3.5.1.25), encoded by EC179550_RS05650 or WP_000271155.1 or WP_001324786.1.
- D-Glucosamine 6-phosphate + Water → D-Fructose 6-phosphate + Ammonium in the cytosol. Glucosamine-6-Phosphate Deaminase (EC 3.5.99.6), encoded by EC179550_RS05655 or EC179550_RS01610 or WP_000766897.1 or WP_001237070.1_B or WP_001237070.1_A.
- D-Fructose 6-phosphate + L-glutamine → D-Glucosamine 6-phosphate + L-glutamate in the cytosol. Glutamine-Fructose-6-Phosphate Transaminase (EC 2.6.1.16), encoded by 1116109.3.4269.peg.
- N,N-diacetylchitobiose + Water ⇌ 2 N-acetyl-D-glucosamine in the cytosol. Hexosaminidase (EC 3.2.1.52), encoded by WP_001387728.1.
- UDP-glucosamine ⇌ UDP-galactosamine in the cytosol. UDPglucosamine 4-epimerase, encoded by WP_001265443.1 or EC179550_RS06100.
- ATP + D-Glucosamine → ADP + D-Glucosamine 6-phosphate + proton in the cytosol. Hexokinase (D-Glucosamine:ATP) (EC 2.7.1.1, 2.7.1.8), encoded by EC179550_RS13875 or WP_001208134.1.

Subsystem: Aminosugar metabolism